One subsystem of KBase model GCF_000022565.1, a genome-scale metabolic model of Acidobacterium capsulatum ATCC 51196: 6 reactions and 13 genes.
The model file names no subsystems; reactions are grouped by the subsystem or pathway that their identifiers have in BiGG, VMH, KEGG or MetaCyc, so a group may be only a fragment of its pathway.

reaction | equation | compartment | EC | gene rule | PMID
Cadmium-translocating P-type ATPase | H2O [cytosol] + ATP [cytosol] + Cd2+ [cytosol] => ADP [cytosol] + Phosphate [cytosol] + H+ [cytosol] + Cd2+ [extracellular space] | several | 3.6.3.3, 3.6.3.46, 3.A.3.-.- | ACP_RS05730 and ACP_RS05790 and ACP_RS00580 and ACP_RS07230 | -
iron (II) transport via ABC system | H2O [cytosol] + ATP [cytosol] + Fe2+ [extracellular space] => ADP [cytosol] + Phosphate [cytosol] + H+ [cytosol] + Fe2+ [cytosol] | several | - | ACP_RS01720 | -
phosphate-transporting ATPase | H2O [cytosol] + ATP [cytosol] + Phosphate [extracellular space] <=> ADP [cytosol] + 2 Phosphate [cytosol] + H+ [cytosol] | several | 3.6.3.27, 3.A.1.7.-, 7.3.2.1 | ACP_RS12140 and ACP_RS12130 and ACP_RS04455 and ACP_RS14065 and ACP_RS12135 | -
K(+)-importing ATPase | H2O [cytosol] + ATP [cytosol] + K+ [extracellular space] => ADP [cytosol] + Phosphate [cytosol] + H+ [cytosol] + K+ [cytosol] | several | 3.6.3.10, 3.6.3.12, 7.2.2.d | ACP_RS02105 or ACP_RS02100 or ACP_RS02110 | -
ATP phosphohydrolase (ferric-ion-transporting) | H2O [cytosol] + ATP [cytosol] + fe3 [extracellular space] => ADP [cytosol] + Phosphate [cytosol] + H+ [cytosol] + fe3 [cytosol] | several | 3.6.3.30, 7.2.2.e | - | -
Mercury (Hg+2) ABC transporter | H2O [cytosol] + ATP [cytosol] + Hg2+ [cytosol] => ADP [cytosol] + Phosphate [cytosol] + H+ [cytosol] + Hg2+ [extracellular space] | several | - | ACP_RS05730 and ACP_RS05790 and ACP_RS00580 and ACP_RS07230 | -

Genes: ACP_RS05730, ACP_RS05790, ACP_RS00580, ACP_RS07230, ACP_RS01720, ACP_RS12140, ACP_RS12130, ACP_RS04455, ACP_RS14065, ACP_RS12135, ACP_RS02105, ACP_RS02100, ACP_RS02110

Subsystem: Inorganic Ion Transport and Metabolism